Arginine and proline metabolism in an organism or community that the file does not name
Subsystem of Automatically generated from KEGG database (eljungqvist/eciGEL), a genome-scale metabolic model of an organism or community that the file does not name. It holds 26 reactions and 16 genes.

1. L-arginine carboxy-lyase (agmatine-forming) (R00566), EC 4.1.1.19
   L-Arginine + H+ → CO2 + Agmatine  (cytosol)
   Genes: IB49_15600
   Note: Included by getKEGGModelForOrganism (using HMMs)

2. Agmatine amidinohydrolase (R01157), EC 3.5.3.11
   H2O + Agmatine → Urea + Putrescine  (cytosol)
   Genes: IB49_09575
   Note: Included by getKEGGModelForOrganism (using HMMs)

3. putrescine:2-oxoglutarate aminotransferase (R01155), EC 2.6.1.29, 2.6.1.82
   2-Oxoglutarate + Putrescine ⇌ L-Glutamate + 4-Aminobutyraldehyde  (cytosol)
   Genes: IB49_11235
   Note: Included by getKEGGModelForOrganism (using HMMs)

4. L-Ornithine:2-oxo-acid aminotransferase (R00667), EC 2.6.1.13
   2-Oxoglutarate + L-Ornithine ⇌ L-Glutamate + L-Glutamate 5-semialdehyde  (cytosol)
   Genes: IB49_11235
   Note: Included by getKEGGModelForOrganism (using HMMs)

5. L-erythro-4-hydroxyglutamate:2-oxoglutarate aminotransferase (R05052), EC 2.6.1.1, 2.6.1.23
   2-Oxoglutarate + L-erythro-4-Hydroxyglutamate ⇌ L-Glutamate + (4R)-4-Hydroxy-2-oxoglutarate  (cytosol)
   Genes: IB49_02630 or IB49_06635
   Note: Included by getKEGGModelForOrganism (using HMMs)

6. glutamate putrescine ligase (R07414), EC 6.3.1.11
   ATP + L-Glutamate + Putrescine → ADP + Orthophosphate + H+ + gamma-L-Glutamylputrescine  (cytosol)
   Genes: IB49_16875
   Note: Included by getKEGGModelForOrganism (using HMMs)

7. D-aspartate:2-oxoglutarate aminotransferase (R05053), EC 2.6.1.21
   D-Aspartate + (4R)-4-Hydroxy-2-oxoglutarate ⇌ Oxaloacetate + L-erythro-4-Hydroxyglutamate  (cytosol)
   Genes: IB49_05190
   Note: Included by getKEGGModelForOrganism (using HMMs)

8. L-1-pyrroline-3-hydroxy-5-carboxylate:NADP+ oxidoreductase (R04445), EC 1.2.1.88
   2 H2O + NADP+ + L-1-Pyrroline-3-hydroxy-5-carboxylate ⇌ NADPH + H+ + L-erythro-4-Hydroxyglutamate  (cytosol)
   Genes: IB49_11230
   Note: Included by getKEGGModelForOrganism (using HMMs)

9. L-glutamate gamma-semialdehyde:NAD+ oxidoreductase (R00245), EC 1.2.1.88
   H2O + NAD+ + L-Glutamate 5-semialdehyde → NADH + L-Glutamate + 2 H+  (cytosol)
   Genes: IB49_11230
   Note: Included by getKEGGModelForOrganism (using HMMs)

10. 4-Aminobutyraldehyde:NAD+ oxidoreductase (R01986), EC 1.2.1.3
   H2O + NADP+ + 4-Aminobutyraldehyde → NADPH + 2 H+ + 4-Aminobutanoate  (cytosol)
   Genes: IB49_05715
   Note: Included by getKEGGModelForOrganism (using HMMs)

11. L-ornithine ammonia-lyase (cyclizing; L-proline-forming) (R00671), EC 4.3.1.12
   L-Ornithine → Ammonia + H+ + L-Proline  (cytosol)
   Genes: IB49_14860
   Note: Included by getKEGGModelForOrganism (using HMMs)

12. L-proline:NADP+ 2-oxidoreductase (R01249), EC 1.5.1.1, 1.5.1.21, 1.5.1.49
   NADPH + H+ + 1-Pyrroline-2-carboxylate ⇌ NADP+ + L-Proline  (cytosol)
   Genes: IB49_14860
   Note: Included by getKEGGModelForOrganism (using HMMs)

13. L-Proline:NADP+ 5-oxidoreductase (R01251), EC 1.5.1.2
   NADP+ + L-Proline ⇌ NADPH + 2 H+ + (S)-1-Pyrroline-5-carboxylate  (cytosol)
   Genes: IB49_03455
   Note: Included by getKEGGModelForOrganism (using HMMs)

14. N-Carbamoylputrescine amidohydrolase (R01152), EC 3.5.1.53
   H2O + H+ + N-Carbamoylputrescine → CO2 + Ammonia + Putrescine  (cytosol)
   Genes: IB49_15035
   Note: Included by getKEGGModelForOrganism (using HMMs)

15. 1-pyrroline-4-hydroxy-2-carboxylate aminohydrolase (decyclizing) (R02280), EC 3.5.4.22
   H2O + 1-Pyrroline-4-hydroxy-2-carboxylate ⇌ Ammonia + 2,5-Dioxopentanoate  (cytosol)
   Genes: IB49_16620
   Note: Included by getKEGGModelForOrganism (using HMMs)

16. 4-Guanidinobutanal:NAD+ 1-oxidoreductase (R03177), EC 1.2.1.54
   H2O + NAD+ + 4-Guanidinobutanal → NADH + 2 H+ + 4-Guanidinobutanoate  (cytosol)
   Genes: IB49_05715
   Note: Included by getKEGGModelForOrganism (using HMMs)

17. 4-Guanidinobutanoate amidinohydrolase (R01990), EC 3.5.3.7
   H2O + 4-Guanidinobutanoate → Urea + 4-Aminobutanoate  (cytosol)
   Genes: IB49_09575
   Note: Included by getKEGGModelForOrganism (using HMMs)

18. 4-Guanidinobutanamide amidohydrolase (R03180), EC 3.5.1.4
   H2O + 4-Guanidinobutanamide → Ammonia + H+ + 4-Guanidinobutanoate  (cytosol)
   Genes: IB49_11830 or IB49_03125
   Note: Included by getKEGGModelForOrganism (using HMMs)

19. trans-4-Hydroxy-L-proline:NADP+ 5-oxidoreductase (R03293), EC 1.5.1.2
   NADP+ + Hydroxyproline ⇌ NADPH + 2 H+ + L-1-Pyrroline-3-hydroxy-5-carboxylate  (cytosol)
   Genes: IB49_03455
   Note: Included by getKEGGModelForOrganism (using HMMs)

20. N-succinyl-L-glutamate 5-semialdehyde:NAD+ oxidoreductase (R05049), EC 1.2.1.71
   H2O + NAD+ + N-Succinyl-L-glutamate 5-semialdehyde → NADH + 2 H+ + N-Succinyl-L-glutamate  (cytosol)
   Genes: IB49_11230
   Note: Included by getKEGGModelForOrganism (using HMMs)

21. N4-Acetylaminobutanal:NAD+ oxidoreductase (R05050), EC 1.2.1.3
   H2O + NAD+ + N4-Acetylaminobutanal → NADH + 2 H+ + 4-Acetamidobutanoate  (cytosol)
   Genes: IB49_05715
   Note: Included by getKEGGModelForOrganism (using HMMs)

22. L-erythro-4-Hydroxyglutamate:NAD+ oxidoreductase (R05051), EC 1.2.1.88
   H2O + NAD+ + L-4-Hydroxyglutamate semialdehyde → NADH + 2 H+ + L-erythro-4-Hydroxyglutamate  (cytosol)
   Genes: IB49_11230
   Note: Included by getKEGGModelForOrganism (using HMMs)

23. 4-(gamma-L-glutamylamino)butanal:NADP+ oxidoreductase (R07418), EC 1.2.1.99
   H2O + NADP+ + gamma-Glutamyl-gamma-aminobutyraldehyde → NADPH + 2 H+ + 4-(L-gamma-Glutamylamino)butanoate  (cytosol)
   Genes: IB49_05715
   Note: Included by getKEGGModelForOrganism (using HMMs)

24. L-arginine:pyruvate aminotransferase (R08197), EC 2.6.1.84
   Pyruvate + L-Arginine ⇌ L-Alanine + 5-Guanidino-2-oxopentanoate  (cytosol)
   Genes: IB49_06635
   Note: Included by getKEGGModelForOrganism (using HMMs)

25. R11712, EC 1.14.14.47
   2 Oxygen + 2 L-Arginine + 2 Reduced flavodoxin ⇌ 2 H2O + 2 Oxidized flavodoxin + 2 N(omega)-Hydroxyarginine  (cytosol)
   Genes: IB49_00320
   Note: Included by getKEGGModelForOrganism (using HMMs)

26. R11713, EC 1.14.14.47
   2 Oxygen + Reduced flavodoxin + 2 N(omega)-Hydroxyarginine ⇌ 2 H2O + 2 H+ + 2 L-Citrulline + 2 Nitric oxide + Oxidized flavodoxin  (cytosol)
   Genes: IB49_00320
   Note: Included by getKEGGModelForOrganism (using HMMs)